AGORA2 Staphylococcus aureus M1556: genome-scale metabolic model of Staphylococcus aureus M1556 (version 2.01)
AGORA2 reconstructs the metabolism of human-associated microbes: drafts from KBase/ModelSEED refined with the DEMETER pipeline (Heinken et al. 2023, PMID 36658342).

The model has 1394 reactions, 1161 metabolites and 826 genes. Metabolites by compartment: cytosol 1001, extracellular space 160.

Subsystems (reactions, genes):
- Transport, extracellular: 184, 146
- Exchange/demand reaction: 177, 113
- Glycerophospholipid metabolism: 160, 23
- Fatty acid synthesis: 124, 11
- Cell wall biosynthesis: 74, 32
- Nucleotide interconversion: 67, 30
- Valine, leucine, and isoleucine metabolism: 33, 26
- Glycolysis/gluconeogenesis: 33, 33
- Arginine and proline metabolism: 26, 26
- Ubiquinone and other terpenoid-quinone biosynthesis: 24, 12
- Folate metabolism: 24, 18
- Pyrimidine synthesis: 23, 14
- Pyruvate metabolism: 22, 26
- Glycine, serine, alanine, and threonine metabolism: 22, 23
- Citric acid cycle: 21, 21
- Pentose phosphate pathway: 20, 19
- Methionine and cysteine metabolism: 19, 20
- Peptide metabolism: 18, 3
- Histidine metabolism: 17, 16
- Vitamin B2 metabolism: 14, 13
- Aminosugar metabolism: 13, 16
- Reactions with no subsystem: 13, 19
- Thiamine metabolism: 12, 9
- Vitamin B12 metabolism: 11, 3
- CoA synthesis: 11, 10
- Purine synthesis: 11, 12
- Phenylalanine metabolism: 11, 11
- Purine catabolism: 10, 9
- Heme synthesis: 10, 10
- Pyrimidine catabolism: 10, 4
- NAD metabolism: 10, 8
- Galactose metabolism: 9, 6
- Tryptophan metabolism: 9, 14
- Fatty acid oxidation: 9, 8
- Lysine metabolism: 8, 8
- Alanine and aspartate metabolism: 8, 8
- Terpenoid backbone biosynthesis: 8, 5
- Glutamate metabolism: 7, 8
- Glyoxylate and dicarboxylate metabolism: 7, 9
- Glutathione metabolism: 6, 4
- Urea cycle: 6, 7
- Cholesterol metabolism: 6, 5
- Fructose and mannose metabolism: 6, 6
- Propanoate metabolism: 5, 7
- Butanoate metabolism: 5, 5
- Squalene and cholesterol synthesis: 5, 5
- Starch and sucrose metabolism: 5, 3
- Unassigned: 5, 4
- Beta-alanine metabolism: 4, 3
- Drug metabolism: 4, 3
- Nucleotide salvage pathway: 4, 4
- Biotin metabolism: 4, 5
- Pentose and glucuronate interconversions: 3, 3
- Tetrahydrobiopterin metabolism: 3, 2
- Naphthalene degradation: 3, 1
- Inositol phosphate metabolism: 3, 1
- Tyrosine metabolism: 3, 4
- ROS detoxification: 3, 8
- Polycyclic aromatic hydrocarbon degradation: 2, 1
- Vitamin B6 metabolism: 2, 3
- Aminobenzoate degradation: 2, 2
- Methane metabolism: 2, 2
- Oxidative phosphorylation: 2, 5
- tRNA Charging: 2, 2
- Nitrogen metabolism: 2, 1
- Sulfur metabolism: 2, 4
- Benzoate degradation: 1, 1
- Miscellaneous: 1, 0
- Selenoamino acid metabolism: 1, 1
- Biosynthesis of siderophore group nonribosomal peptides: 1, 1
- Lipoate metabolism: 1, 2
- Others: 1, 1